filtered-Reactions.tbl (DriesClose/Validation-PaRMMoSaHN): L-arginine biosynthesis III (via N-acetyl-L-citrulline)
Organism: an organism or community that the file does not name
8 reactions and 8 genes.

1. hydrogen-carbonate:L-glutamine amido-ligase (ADP-forming, carbamate-phosphorylating) (rxn00414_c0), EC 6.3.5.5, 2.7.2.9
   H2O + 2 ATP + L-Glutamine + H2CO3 -> Phosphate + 2 H+ + 2 ADP + L-Glutamate + Carbamoylphosphate  (cytosol)
   Genes: EGBHEG_23000 and EGBHEG_23005
   KEGG R00575; MetaNetX MNXR96485

2. Acetyl-CoA:L-glutamate N-acetyltransferase (rxn00192_c0), EC 2.3.1.1
   L-Glutamate + Acetyl-CoA -> H+ + CoA + N-Acetyl-L-glutamate  (cytosol)
   Genes: EGBHEG_08770
   KEGG R00259; MetaNetX MNXR95259

3. ATP:N-acetyl-L-glutamate 5-phosphotransferase (rxn01917_c0), EC 2.7.2.8
   ATP + N-Acetyl-L-glutamate <-> ADP + n-acetylglutamyl-phosphate  (cytosol)
   Genes: EGBHEG_08765
   KEGG R02649; MetaNetX MNXR95256

4. N-acetyl-L-glutamate-5-semialdehyde:NADP+ 5-oxidoreductase (phosphrylating) (rxn02465_c0), EC 1.2.1.38
   Phosphate + NADP + 2-Acetamido-5-oxopentanoate <-> H+ + NADPH + n-acetylglutamyl-phosphate  (cytosol)
   Genes: EGBHEG_08775
   KEGG R03443; MetaNetX MNXR95530

5. N2-Acetyl-L-ornithine:2-oxoglutarate aminotransferase (rxn01637_c0), EC 2.6.1.11, 2.6.1.69
   2-Oxoglutarate + N-Acetylornithine <-> L-Glutamate + 2-Acetamido-5-oxopentanoate  (cytosol)
   Genes: EGBHEG_08760
   KEGG R02283; MetaNetX MNXR95388

6. L-Citrulline:L-aspartate ligase (AMP-forming) (rxn01434_c0), EC 6.3.4.5
   ATP + L-Aspartate + Citrulline -> PPi + 2 H+ + AMP + L-Argininosuccinate  (cytosol)
   Genes: EGBHEG_08785
   MetaNetX MNXR95949

7. 2-(Nomega-L-arginino)succinate arginine-lyase (fumarate-forming) (rxn00802_c0), EC 4.3.2.1
   L-Argininosuccinate <-> Fumarate + L-Arginine  (cytosol)
   Genes: EGBHEG_08780
   MetaNetX MNXR95948

8. rxn07456 (rxn07456_c0), EC 6.3.5.5, 2.7.2.9
   NH3 + 2 ATP + H2CO3 -> Phosphate + 2 H+ + 2 ADP + Carbamoylphosphate  (cytosol)
   Genes: EGBHEG_23000 and EGBHEG_23005
   KEGG R07641; MetaNetX MNXR96486

Genes: EGBHEG_08770, EGBHEG_23000, EGBHEG_23005, EGBHEG_08780, EGBHEG_08785, EGBHEG_08760, EGBHEG_08765, EGBHEG_08775